Thiamine metabolism in Streptococcus pneumoniae GA47439
Subsystem of AGORA2 Streptococcus pneumoniae GA47439, a genome-scale metabolic model of Streptococcus pneumoniae GA47439, version 2.01. It holds 9 reactions and 12 genes.

1. tRNA uracil 4-sulfurtransferase
   Adenylyl-[ThiS protein] + S-sulfanylcysteine-[IscS protein] + Nicotinamide adenine dinucleotide phosphate - reduced <=> AMP + HS-[IscS protein] + Nicotinamide adenine dinucleotide phosphate + Thiocarboxy-[ThiS protein]  (cytosol)
   Genes: 760860.3.802_15.peg

2. thiazole phosphate synthesis
   ATP + L-cysteine + 1-deoxy-D-xylulose 5-phosphate + L-tyrosine => 4-Hydroxy-benzyl alcohol + 4-Methyl-5-(2-phosphoethyl)-thiazole + L-alanine + AMP + Carbon dioxide + Water + proton + Diphosphate  (cytosol)
   Genes: unknown genes and SPAR119_RS07970

3. thiamine-phosphate diphosphorylase, EC 2.5.1.3
   2-Methyl-4-amino-5-hydroxymethylpyrimidine diphosphate + 4-Methyl-5-(2-phosphoethyl)-thiazole + proton => Diphosphate + Thiamin monophosphate  (cytosol)
   Genes: SPAR119_RS06165 or SPAR119_RS06200

4. Thiamine-phosphate diphosphorylase
   2-Methyl-4-amino-5-hydroxymethylpyrimidine diphosphate + 4-Methyl-5-[2-(phosphonooxy)ethyl]-1,3-thiazole-2-carboxylate + 2 proton <=> Carbon dioxide + Diphosphate + Thiamin monophosphate  (cytosol)
   Genes: 760860.3.646_5.peg or 760860.3.653_5.peg

5. Thiamin Pyrophosphokinase (Ec 2.7.6.2)
   ATP + Thiamin => AMP + proton + Thiamine diphosphate  (cytosol)
   Genes: SPAR119_RS11935

6. thiaminase, EC 3.5.99.2
   Water + Thiamin => 4-Amino-5-hydroxymethyl-2-methylpyrimidine + 4-Methyl-5-(2-hydroxyethyl)-thiazole + proton  (cytosol)
   Genes: SPAR119_RS06185

7. hydroxymethylpyrimidine kinase (ATP), EC 2.7.1.49
   4-Amino-5-hydroxymethyl-2-methylpyrimidine + ATP => 4-Amino-2-methyl-5-phosphomethylpyrimidine + ADP + proton  (cytosol)
   Genes: SPAR119_RS06205

8. phosphomethylpyrimidine kinase, EC 2.7.4.7
   4-Amino-2-methyl-5-phosphomethylpyrimidine + ATP => 2-Methyl-4-amino-5-hydroxymethylpyrimidine diphosphate + ADP  (cytosol)
   Genes: 760860.3.654_18.peg

9. hydroxyethylthiazole kinase, EC 2.7.1.50
   4-Methyl-5-(2-hydroxyethyl)-thiazole + ATP => 4-Methyl-5-(2-phosphoethyl)-thiazole + ADP + proton  (cytosol)
   Genes: SPAR119_RS06160 or SPAR119_RS06195

Genes: SPAR119_RS06160, SPAR119_RS06195, SPAR119_RS06205, 760860.3.654_18.peg, 760860.3.802_15.peg, SPAR119_RS07970, SPAR119_RS11935, SPAR119_RS06185, SPAR119_RS06165, SPAR119_RS06200, 760860.3.646_5.peg, 760860.3.653_5.peg